Pyrimidine catabolism in an organism or community that the file does not name
Subsystem of SRR9275126.asm1 (Gibbons-Lab/2021_microbiome_course_data), a genome-scale metabolic model of an organism or community that the file does not name. It holds 3 reactions and 2 genes.
The model file names no subsystems; reactions are grouped by the subsystem or pathway that their identifiers have in BiGG, VMH, KEGG or MetaCyc, so a group may be only a fragment of its pathway.

reaction | equation | compartment | EC | gene rule | PMID
DHPM2: Dihydropyrimidinase (dihydrothymine) | 5,6-Dihydrothymine + H2O → 3-Ureidoisobutyrate + H+ | cytosol | 3.5.2.2 | - | -
DURAD: Dihydrouracil dehydrogenase (NADP) | 5,6-dihydrouracil + NADP+ ⇌ H+ + NADPH + Uracil | cytosol | 1.3.1.2 | k141_40_53 or (k141_122_145 and k141_40_53) | -
DURAD2: Dihydrothymin dehydrogenase (NADP) | 5,6-Dihydrothymine + NADP+ ⇌ H+ + NADPH + Thymine | cytosol | 1.3.1.2 | k141_40_53 or (k141_122_145 and k141_40_53) | -